One subsystem of m_model (jdtibochab/coralme-models), a genome-scale metabolic model of an organism or community that the file does not name: 71 reactions and 37 genes.

1. 3-oxoacyl-[acyl-carrier-protein] reductase (n-C4:0), EC 1.1.1.100
   Acetoacetyl-ACP + H+ + Nicotinamide adenine dinucleotide phosphate - reduced ⇌ (3R)-3-Hydroxyacyl-[acyl-carrier protein] + Nicotinamide adenine dinucleotide phosphate  (cytosol)
   Genes: CLJU_c34940 or CLJU_c42160

2. 3-hydroxyacyl-[acyl-carrier-protein] dehydratase (n-C4:0), EC 4.2.1.58
   (3R)-3-Hydroxyacyl-[acyl-carrier protein] → But-2-enoyl-[acyl-carrier protein] + H2O  (cytosol)
   Genes: CLJU_c42130

3. enoyl-[acyl-carrier-protein] reductase (NADH) (n-C4:0), EC 2.3.1.-
   But-2-enoyl-[acyl-carrier protein] + H+ + Nicotinamide adenine dinucleotide - reduced → Butyryl-ACP (n-C4:0ACP) + Nicotinamide adenine dinucleotide  (cytosol)
   Genes: CLJU_c42180

4. 3-oxoacyl-[acyl-carrier-protein] synthase (n-C6:0), EC 2.3.1.86
   Butyryl-ACP (n-C4:0ACP) + H+ + Malonyl-[acyl-carrier protein] → 3-Oxohexanoyl-[acyl-carrier protein] + acyl carrier protein + CO2  (cytosol)
   Genes: CLJU_c42150

5. 3-oxoacyl-[acyl-carrier-protein] reductase (n-C6:0), EC 1.1.1.100, 2.3.1.-, 2.3.1.85
   3-Oxohexanoyl-[acyl-carrier protein] + H+ + Nicotinamide adenine dinucleotide phosphate - reduced ⇌ (R)-3-Hydroxyhexanoyl-[acyl-carrier protein] + Nicotinamide adenine dinucleotide phosphate  (cytosol)
   Genes: CLJU_c34940 or CLJU_c42160

6. 3-hydroxyacyl-[acyl-carrier-protein] dehydratase (n-C6:0), EC 2.3.1.-, 2.3.1.85, 2.3.1.86
   (R)-3-Hydroxyhexanoyl-[acyl-carrier protein] → H2O + trans-Hex-2-enoyl-[acyl-carrier protein]  (cytosol)
   Genes: CLJU_c42130

7. enoyl-[acyl-carrier-protein] reductase (NADH) (n-C6:0), EC 2.3.1.-
   H+ + Nicotinamide adenine dinucleotide - reduced + trans-Hex-2-enoyl-[acyl-carrier protein] → Hexanoyl-ACP (n-C6:0ACP) + Nicotinamide adenine dinucleotide  (cytosol)
   Genes: CLJU_c42180

8. 3-oxoacyl-[acyl-carrier-protein] synthase (n-C8:0), EC 2.3.1.86
   H+ + Hexanoyl-ACP (n-C6:0ACP) + Malonyl-[acyl-carrier protein] → 3-Oxooctanoyl-[acyl-carrier protein] + acyl carrier protein + CO2  (cytosol)
   Genes: CLJU_c42150

9. 3-oxoacyl-[acyl-carrier-protein] reductase (n-C8:0), EC 1.1.1.100, 2.3.1.-, 2.3.1.85
   3-Oxooctanoyl-[acyl-carrier protein] + H+ + Nicotinamide adenine dinucleotide phosphate - reduced ⇌ (R)-3-Hydroxyoctanoyl-[acyl-carrier protein] + Nicotinamide adenine dinucleotide phosphate  (cytosol)
   Genes: CLJU_c34940 or CLJU_c42160

10. 3-hydroxyacyl-[acyl-carrier-protein] dehydratase (n-C8:0), EC 2.3.1.-, 2.3.1.85, 2.3.1.86
   (R)-3-Hydroxyoctanoyl-[acyl-carrier protein] → H2O + trans-Oct-2-enoyl-[acyl-carrier protein]  (cytosol)
   Genes: CLJU_c42130

11. enoyl-[acyl-carrier-protein] reductase (NADH) (n-C8:0), EC 2.3.1.-
   H+ + Nicotinamide adenine dinucleotide - reduced + trans-Oct-2-enoyl-[acyl-carrier protein] → Nicotinamide adenine dinucleotide + Octanoyl-ACP (n-C8:0ACP)  (cytosol)
   Genes: CLJU_c42180

12. 3-oxoacyl-[acyl-carrier-protein] synthase (n-C10:0), EC 2.3.1.86
   H+ + Malonyl-[acyl-carrier protein] + Octanoyl-ACP (n-C8:0ACP) → 3-Oxodecanoyl-[acyl-carrier protein] + acyl carrier protein + CO2  (cytosol)
   Genes: CLJU_c42150

13. 3-oxoacyl-[acyl-carrier-protein] reductase (n-C10:0), EC 1.1.1.100, 2.3.1.-, 2.3.1.85
   3-Oxodecanoyl-[acyl-carrier protein] + H+ + Nicotinamide adenine dinucleotide phosphate - reduced ⇌ (R)-3-Hydroxydecanoyl-[acyl-carrier protein] + Nicotinamide adenine dinucleotide phosphate  (cytosol)
   Genes: CLJU_c34940 or CLJU_c42160

14. 3-hydroxyacyl-[acyl-carrier-protein] dehydratase (n-C10:0), EC 2.3.1.-, 2.3.1.85, 2.3.1.86
   (R)-3-Hydroxydecanoyl-[acyl-carrier protein] → H2O + trans-Dec-2-enoyl-[acyl-carrier protein]  (cytosol)
   Genes: CLJU_c42130

15. enoyl-[acyl-carrier-protein] reductase (NADH) (n-C10:0), EC 2.3.1.-
   H+ + Nicotinamide adenine dinucleotide - reduced + trans-Dec-2-enoyl-[acyl-carrier protein] → Decanoyl-ACP (n-C10:0ACP) + Nicotinamide adenine dinucleotide  (cytosol)
   Genes: CLJU_c42180

16. 3-oxoacyl-[acyl-carrier-protein] synthase (n-C12:0), EC 2.3.1.86
   Decanoyl-ACP (n-C10:0ACP) + H+ + Malonyl-[acyl-carrier protein] → 3-Oxododecanoyl-[acyl-carrier protein] + acyl carrier protein + CO2  (cytosol)
   Genes: CLJU_c42150

17. 3-oxoacyl-[acyl-carrier-protein] reductase (n-C12:0), EC 1.1.1.100, 2.3.1.-, 2.3.1.85
   3-Oxododecanoyl-[acyl-carrier protein] + H+ + Nicotinamide adenine dinucleotide phosphate - reduced ⇌ (R)-3-Hydroxydodecanoyl-[acyl-carrier protein] + Nicotinamide adenine dinucleotide phosphate  (cytosol)
   Genes: CLJU_c34940 or CLJU_c42160

18. 3-hydroxyacyl-[acyl-carrier-protein] dehydratase (n-C12:0), EC 2.3.1.-, 2.3.1.85, 2.3.1.86
   (R)-3-Hydroxydodecanoyl-[acyl-carrier protein] → H2O + trans-Dodec-2-enoyl-[acyl-carrier protein]  (cytosol)
   Genes: CLJU_c42130

19. enoyl-[acyl-carrier-protein] reductase (NADH) (n-C12:0), EC 2.3.1.-
   H+ + Nicotinamide adenine dinucleotide - reduced + trans-Dodec-2-enoyl-[acyl-carrier protein] → Dodecanoyl-ACP (n-C12:0ACP) + Nicotinamide adenine dinucleotide  (cytosol)
   Genes: CLJU_c42180

20. 3-oxoacyl-[acyl-carrier-protein] synthase (n-C14:0), EC 2.3.1.86
   Dodecanoyl-ACP (n-C12:0ACP) + H+ + Malonyl-[acyl-carrier protein] → 3-Oxotetradecanoyl-[acyl-carrier protein] + acyl carrier protein + CO2  (cytosol)
   Genes: CLJU_c42150

21. 3-oxoacyl-[acyl-carrier-protein] reductase (n-C14:0), EC 1.1.1.100, 2.3.1.-, 2.3.1.85
   3-Oxotetradecanoyl-[acyl-carrier protein] + H+ + Nicotinamide adenine dinucleotide phosphate - reduced ⇌ (R)-3-Hydroxytetradecanoyl-[acyl-carrier protein] + Nicotinamide adenine dinucleotide phosphate  (cytosol)
   Genes: CLJU_c34940 or CLJU_c42160

22. 3-hydroxyacyl-[acyl-carrier-protein] dehydratase (n-C14:0), EC 2.3.1.-, 2.3.1.85, 2.3.1.86
   (R)-3-Hydroxytetradecanoyl-[acyl-carrier protein] → H2O + trans-Tetradec-2-enoyl-[acyl-carrier protein]  (cytosol)
   Genes: CLJU_c42130

23. enoyl-[acyl-carrier-protein] reductase (NADH) (n-C14:0), EC 2.3.1.-
   H+ + Nicotinamide adenine dinucleotide - reduced + trans-Tetradec-2-enoyl-[acyl-carrier protein] → Myristoyl-ACP (n-C14:0ACP) + Nicotinamide adenine dinucleotide  (cytosol)
   Genes: CLJU_c42180

24. 3-oxoacyl-[acyl-carrier-protein] synthase (n-C16:0), EC 2.3.1.86
   H+ + Malonyl-[acyl-carrier protein] + Myristoyl-ACP (n-C14:0ACP) → 3-Oxohexadecanoyl-[acyl-carrier protein] + acyl carrier protein + CO2  (cytosol)
   Genes: CLJU_c42150

25. 3-oxoacyl-[acyl-carrier-protein] reductase (n-C16:0), EC 1.1.1.100, 2.3.1.-, 2.3.1.85
   3-Oxohexadecanoyl-[acyl-carrier protein] + H+ + Nicotinamide adenine dinucleotide phosphate - reduced ⇌ R-3-hydroxypalmitoyl-[acyl-carrier protein] + Nicotinamide adenine dinucleotide phosphate  (cytosol)
   Genes: CLJU_c42160 or CLJU_c34940

26. 3-hydroxyacyl-[acyl-carrier-protein] dehydratase (n-C16:0), EC 2.3.1.-, 2.3.1.85, 2.3.1.86
   R-3-hydroxypalmitoyl-[acyl-carrier protein] → H2O + trans-Hexadec-2-enoyl-[acyl-carrier protein]  (cytosol)
   Genes: CLJU_c42130

27. enoyl-[acyl-carrier-protein] reductase (NADH) (n-C16:0), EC 1.3.1.9
   H+ + Nicotinamide adenine dinucleotide - reduced + trans-Hexadec-2-enoyl-[acyl-carrier protein] → Nicotinamide adenine dinucleotide + Palmitoyl-ACP (n-C16:0ACP)  (cytosol)
   Genes: CLJU_c42180

28. 3-oxoacyl-[acyl-carrier-protein] synthase (n-C18:0), EC 2.3.1.41
   H+ + Malonyl-[acyl-carrier protein] + Palmitoyl-ACP (n-C16:0ACP) → 3-Oxooctadecanoyl-[acyl-carrier protein] + acyl carrier protein + CO2  (cytosol)
   Genes: CLJU_c42150

29. 3-oxoacyl-[acyl-carrier-protein] reductase (n-C18:0), EC 1.1.1.100
   3-Oxooctadecanoyl-[acyl-carrier protein] + H+ + Nicotinamide adenine dinucleotide phosphate - reduced ⇌ (R)-3-Hydroxyoctadecanoyl-[acyl-carrier protein] + Nicotinamide adenine dinucleotide phosphate  (cytosol)
   Genes: CLJU_c42160 or CLJU_c34940

30. 3-hydroxyacyl-[acyl-carrier-protein] dehydratase (n-C18:0), EC 2.3.1.-, 4.2.1.-, 4.2.1.61
   (R)-3-Hydroxyoctadecanoyl-[acyl-carrier protein] → H2O + trans-octadec-2-enoyl-[acyl-carrier protein]  (cytosol)
   Genes: CLJU_c42130

31. enoyl-[acyl-carrier-protein] reductase (NADH) (n-C18:0), EC 1.3.1.9
   H+ + Nicotinamide adenine dinucleotide - reduced + trans-octadec-2-enoyl-[acyl-carrier protein] → Nicotinamide adenine dinucleotide + Octadecanoyl-ACP (n-C18:0ACP)  (cytosol)
   Genes: CLJU_c42180

32. trans-2-decenoyl-ACP isomerase
   trans-Dec-2-enoyl-[acyl-carrier protein] ⇌ cis-dec-3-enoyl-[acyl-carrier protein] (n-C10:1)  (cytosol)

33. 3-oxoacyl-[acyl-carrier-protein] synthase (n-C12:1), EC 2.3.1.41
   cis-dec-3-enoyl-[acyl-carrier protein] (n-C10:1) + H+ + Malonyl-[acyl-carrier protein] → 3-oxo-cis-dodec-5-enoyl-[acyl-carrier protein] + acyl carrier protein + CO2  (cytosol)
   Genes: CLJU_c42150

34. 3-oxoacyl-[acyl-carrier-protein] reductase (n-C12:1), EC 1.1.1.100
   3-oxo-cis-dodec-5-enoyl-[acyl-carrier protein] + H+ + Nicotinamide adenine dinucleotide phosphate - reduced → (R)-3-hydroxy-cis-dodec-5-enoyl-[acyl-carrier protein] + Nicotinamide adenine dinucleotide phosphate  (cytosol)
   Genes: CLJU_c34940 or CLJU_c42160

35. 3-hydroxyacyl-[acyl-carrier-protein] dehydratase (n-C12:1), EC 4.2.1.61
   (R)-3-hydroxy-cis-dodec-5-enoyl-[acyl-carrier protein] → H2O + trans-3-cis-5-dodecenoyl-[acyl-carrier protein]  (cytosol)
   Genes: CLJU_c42130

36. enoyl-[acyl-carrier-protein] reductase (NADH) (n-C12:1), EC 1.3.1.9
   H+ + Nicotinamide adenine dinucleotide - reduced + trans-3-cis-5-dodecenoyl-[acyl-carrier protein] → cis-dodec-5-enoyl-[acyl-carrier protein] (n-C12:1) + Nicotinamide adenine dinucleotide  (cytosol)
   Genes: CLJU_c42180

37. 3-oxoacyl-[acyl-carrier-protein] synthase (n-C14:1), EC 2.3.1.41
   cis-dodec-5-enoyl-[acyl-carrier protein] (n-C12:1) + H+ + Malonyl-[acyl-carrier protein] → 3-oxo-cis-myristol-7-eoyl-[acyl-carrier protein] + acyl carrier protein + CO2  (cytosol)
   Genes: CLJU_c42150

38. 3-oxoacyl-[acyl-carrier-protein] reductase (n-C14:1), EC 1.1.1.100
   3-oxo-cis-myristol-7-eoyl-[acyl-carrier protein] + H+ + Nicotinamide adenine dinucleotide phosphate - reduced → (R)-3-hydroxy-cis-myristol-7-eoyl-[acyl-carrier protein] + Nicotinamide adenine dinucleotide phosphate  (cytosol)
   Genes: CLJU_c34940 or CLJU_c42160

39. 3-hydroxyacyl-[acyl-carrier-protein] dehydratase (n-C14:1), EC 4.2.1.61
   (R)-3-hydroxy-cis-myristol-7-eoyl-[acyl-carrier protein] → H2O + trans-3-cis-7-myristoleoyl-[acyl-carrier protein]  (cytosol)
   Genes: CLJU_c42130

40. enoyl-[acyl-carrier-protein] reductase (NADH) (n-C14:1), EC 1.3.1.9
   H+ + Nicotinamide adenine dinucleotide - reduced + trans-3-cis-7-myristoleoyl-[acyl-carrier protein] → Nicotinamide adenine dinucleotide + cis-tetradec-7-enoyl-[acyl-carrier protein] (n-C14:1)  (cytosol)
   Genes: CLJU_c42180

41. 3-oxoacyl-[acyl-carrier-protein] synthase (n-C16:1), EC 2.3.1.41
   H+ + Malonyl-[acyl-carrier protein] + cis-tetradec-7-enoyl-[acyl-carrier protein] (n-C14:1) → 3-oxo-cis-palm-9-eoyl-[acyl-carrier protein] + acyl carrier protein + CO2  (cytosol)
   Genes: CLJU_c42150

42. 3-oxoacyl-[acyl-carrier-protein] reductase (n-C16:1), EC 1.1.1.100
   3-oxo-cis-palm-9-eoyl-[acyl-carrier protein] + H+ + Nicotinamide adenine dinucleotide phosphate - reduced → (R)-3-hydroxy-cis-palm-9-eoyl-[acyl-carrier protein] + Nicotinamide adenine dinucleotide phosphate  (cytosol)
   Genes: CLJU_c42160 or CLJU_c34940

43. 3-hydroxyacyl-[acyl-carrier-protein] dehydratase (n-C16:1), EC 4.2.1.61
   (R)-3-hydroxy-cis-palm-9-eoyl-[acyl-carrier protein] → H2O + trans-3-cis-9-palmitoleoyl-[acyl-carrier protein]  (cytosol)
   Genes: CLJU_c42130

44. enoyl-[acyl-carrier-protein] reductase (NADH) (n-C16:1), EC 1.3.1.9
   H+ + Nicotinamide adenine dinucleotide - reduced + trans-3-cis-9-palmitoleoyl-[acyl-carrier protein] → cis-hexadec-9-enoyl-[acyl-carrier protein] (n-C16:1) + Nicotinamide adenine dinucleotide  (cytosol)
   Genes: CLJU_c42180

45. 3-oxoacyl-[acyl-carrier-protein] synthase (n-C18:1), EC 2.3.1.179
   H+ + cis-hexadec-9-enoyl-[acyl-carrier protein] (n-C16:1) + Malonyl-[acyl-carrier protein] → 3-oxo-cis-vacc-11-enoyl-[acyl-carrier protein] + acyl carrier protein + CO2  (cytosol)
   Genes: CLJU_c42150

46. 3-oxoacyl-[acyl-carrier-protein] reductase (n-C18:1), EC 1.1.1.100
   3-oxo-cis-vacc-11-enoyl-[acyl-carrier protein] + H+ + Nicotinamide adenine dinucleotide phosphate - reduced → (R)-3-hydroxy-cis-vacc-11-enoyl-[acyl-carrier protein] + Nicotinamide adenine dinucleotide phosphate  (cytosol)
   Genes: CLJU_c42160 or CLJU_c34940

47. 3-hydroxyacyl-[acyl-carrier-protein] dehydratase (n-C18:1), EC 4.2.1.61
   (R)-3-hydroxy-cis-vacc-11-enoyl-[acyl-carrier protein] → H2O + trans-3-cis-11-vacceoyl-[acyl-carrier protein]  (cytosol)
   Genes: CLJU_c42130

48. enoyl-[acyl-carrier-protein] reductase (NADH) (n-C18:1), EC 1.3.1.9
   H+ + Nicotinamide adenine dinucleotide - reduced + trans-3-cis-11-vacceoyl-[acyl-carrier protein] → Nicotinamide adenine dinucleotide + cis-octadec-11-enoyl-[acyl-carrier protein] (n-C18:1)  (cytosol)
   Genes: CLJU_c42180

49. D-alanine-D-alanine ligase (reversible), EC 6.3.2.4
   2 D-Alanine + ATP ⇌ ADP + D-Alanyl-D-alanine + H+ + Phosphate  (cytosol)
   Genes: CLJU_c32110

50. UDP-N-acetylmuramoyl-L-alanyl-D-glutamyl-meso-2,6-diaminopimeloyl-D-alanyl-D-alanine synthetase, EC 6.3.2.10
   D-Alanyl-D-alanine + ATP + UDP-N-acetylmuramoyl-L-alanyl-D-gamma-glutamyl-meso-2,6-diaminopimelate → ADP + H+ + Phosphate + UDP-N-acetylmuramoyl-L-alanyl-D-glutamyl-meso-2,6-diaminopimeloyl-D-alanyl-D-alanine  (cytosol)
   Genes: CLJU_c10580

51. phospho-N-acetylmuramoyl-pentapeptide-transferase (meso-2,6-diaminopimelate), EC 2.7.8.13
   Undecaprenyl phosphate + UDP-N-acetylmuramoyl-L-alanyl-D-glutamyl-meso-2,6-diaminopimeloyl-D-alanyl-D-alanine → Undecaprenyl-diphospho-N-acetylmuramoyl-L-alanyl-D-glutamyl-meso-2,6-diaminopimeloyl-D-alanyl-D-alanine + UMP  (cytosol)
   Genes: CLJU_c10590

52. UDP-N-acetylglucosamine-N-acetylmuramyl-(pentapeptide)pyrophosphoryl-undecaprenol N-acetylglucosamine transferase, EC 2.4.1.227
   UDP-N-acetyl-D-glucosamine + Undecaprenyl-diphospho-N-acetylmuramoyl-L-alanyl-D-glutamyl-meso-2,6-diaminopimeloyl-D-alanyl-D-alanine → H+ + Undecaprenyl-diphospho-N-acetylmuramoyl-(N-acetylglucosamine)-L-ala-D-glu-meso-2,6-diaminopimeloyl-D-ala-D-ala + UDP  (cytosol)
   Genes: CLJU_c02160 or CLJU_c09330

53. glucosamine-1-phosphate N-acetyltransferase, EC 2.3.1.157, 2.3.1.4
   Acetyl-CoA + D-Glucosamine 1-phosphate → N-Acetyl-D-glucosamine 1-phosphate + Coenzyme A + H+  (cytosol)
   Genes: CLJU_c41780

54. UDP-N-acetylglucosamine diphosphorylase, EC 2.7.7.23
   N-Acetyl-D-glucosamine 1-phosphate + H+ + UTP → Diphosphate + UDP-N-acetyl-D-glucosamine  (cytosol)
   Genes: CLJU_c41780

55. UDP-N-acetylglucosamine 2-epimerase, EC 5.1.3.14
   UDP-N-acetyl-D-glucosamine ⇌ UDP-N-acetyl-D-mannosamine  (cytosol)
   Genes: CLJU_c02350 or CLJU_c34070

56. UDP-N-acetylglucosamine 1-carboxyvinyltransferase, EC 2.5.1.7
   Phosphoenolpyruvate + UDP-N-acetyl-D-glucosamine → Phosphate + UDP-N-acetyl-3-O-(1-carboxyvinyl)-D-glucosamine  (cytosol)
   Genes: CLJU_c02460 or CLJU_c41980

57. UDP-N-acetylenolpyruvoylglucosamine reductase, EC 1.3.1.98
   H+ [cytosol] + Nicotinamide adenine dinucleotide phosphate - reduced [cytosol] + UDP-N-acetyl-3-O-(1-carboxyvinyl)-D-glucosamine [cytosol] → Nicotinamide adenine dinucleotide phosphate [cytosol] + UDP-N-acetylmuramate [[]
   Genes: CLJU_c03180

58. UDP-N-acetylmuramoyl-L-alanine synthetase, EC 6.3.2.8
   L-Alanine [cytosol] + ATP [cytosol] + UDP-N-acetylmuramate [[] → ADP [cytosol] + H+ [cytosol] + Phosphate [cytosol] + UDP-N-acetylmuramoyl-L-alanine [cytosol]
   Genes: CLJU_c41810

59. UDP-N-acetylmuramoyl-L-alanyl-D-glutamate synthetase, EC 6.3.2.9
   ATP + D-Glutamate + UDP-N-acetylmuramoyl-L-alanine → ADP + H+ + Phosphate + UDP-N-acetylmuramoyl-L-alanyl-D-glutamate  (cytosol)
   Genes: CLJU_c41450

60. UDP-N-acetylmuramoyl-L-alanyl-D-glutamyl-meso-2,6-diaminopimelate synthetase, EC 6.3.2.13
   meso-2,6-Diaminoheptanedioate + ATP + UDP-N-acetylmuramoyl-L-alanyl-D-glutamate → ADP + H+ + Phosphate + UDP-N-acetylmuramoyl-L-alanyl-D-gamma-glutamyl-meso-2,6-diaminopimelate  (cytosol)
   Genes: CLJU_c10570

61. glucose-1-phosphate thymidylyltransferase, EC 2.7.7.24
   dTTP + D-Glucose 1-phosphate + H+ → dTDPglucose + Diphosphate  (cytosol)
   Genes: CLJU_c05330 or CLJU_c05560

62. dTDPglucose 4,6-dehydratase, EC 4.2.1.46
   dTDPglucose → dTDP-4-dehydro-6-deoxy-D-glucose + H2O  (cytosol)
   Genes: CLJU_c05550 or CLJU_c05320

63. dTDP-4-dehydrorhamnose 3,5-epimerase, EC 5.1.3.13
   dTDP-4-dehydro-6-deoxy-D-glucose → dTDP-4-dehydro-6-deoxy-L-mannose  (cytosol)
   Genes: CLJU_c05350 or CLJU_c05580

64. dTDP-4-dehydrorhamnose reductase, EC 1.1.1.133
   dTDP-4-dehydro-6-deoxy-L-mannose + H+ + Nicotinamide adenine dinucleotide phosphate - reduced → dTDP-L-rhamnose + Nicotinamide adenine dinucleotide phosphate  (cytosol)
   Genes: CLJU_c05340 or CLJU_c05570

65. glutamine-fructose-6-phosphate transaminase, EC 2.6.1.16
   D-Fructose 6-phosphate + L-Glutamine → D-Glucosamine 6-phosphate + L-Glutamate  (cytosol)
   Genes: CLJU_c40420

66. phosphoglucosamine mutase, EC 5.4.2.10
   D-Glucosamine 1-phosphate ⇌ D-Glucosamine 6-phosphate  (cytosol)
   Genes: CLJU_c40440

67. glutamate racemase, EC 5.1.1.3
   D-Glutamate ⇌ L-Glutamate  (cytosol)
   Genes: CLJU_c41940

68. mannose-1-phosphate guanylyltransferase (GDP), EC 2.7.7.22
   GDP + H+ + D-Mannose 1-phosphate → GDP-D-mannose + Phosphate  (cytosol)
   Genes: CLJU_c05540 or CLJU_c05310 or CLJU_c01930

69. undecaprenyl-diphosphatase
   H2O + Undecaprenyl diphosphate → H+ + Phosphate + Undecaprenyl phosphate  (cytosol)
   Genes: CLJU_c15920 or CLJU_c06220

70. UDPgalactopyranose mutase, EC 5.4.99.9
   UDPgalactose [cytosol] → UDP-D-galacto-1,4-furanose [[]
   Genes: CLJU_c33530

71. UDPglucose 6-dehydrogenase, EC 1.1.1.22
   H2O [cytosol] + 2 Nicotinamide adenine dinucleotide [cytosol] + UDPglucose [cytosol] → 3 H+ [cytosol] + 2 Nicotinamide adenine dinucleotide - reduced [cytosol] + UDP-D-glucuronate [[]
   Genes: CLJU_c34100

Genes: CLJU_c42130, CLJU_c34940, CLJU_c42160, CLJU_c42150, CLJU_c32110, CLJU_c42180, CLJU_c41780, CLJU_c05330, CLJU_c05560, CLJU_c40420, CLJU_c41940, CLJU_c05540, CLJU_c05310, CLJU_c01930, CLJU_c10590, CLJU_c40440, CLJU_c05350, CLJU_c05580, CLJU_c05340, CLJU_c05570, CLJU_c05550, CLJU_c05320, CLJU_c10570, CLJU_c02350, CLJU_c34070, CLJU_c02460, CLJU_c41980, CLJU_c02160, CLJU_c09330, CLJU_c41450, CLJU_c41810, CLJU_c03180, CLJU_c15920, CLJU_c06220, CLJU_c33530, CLJU_c34100, CLJU_c10580

Subsystem: Cell Envelope Biosynthesis